One subsystem of mergedModel (LewisLabUCSD/celegans_reconciliation), a genome-scale metabolic model of Caenorhabditis elegans: 7 reactions and 5 genes.

reaction | equation | compartment | EC | gene rule | PMID
cobalamin transport into cytosol | H2O [cytosol] + ATP [cytosol] + Cob(I)alamin [extracellular space] → Phosphate [cytosol] + H+ [cytosol] + ADP [cytosol] + Cob(I)alamin [cytosol] | several | - | TBD | -
cobalamin transport into mitochondria | Cob(I)alamin [cytosol] ⇌ Cob(I)alamin [mitochondrion] | several | - | ND | -
vitamin B12 demand (cbl1 form) | Cob(I)alamin → | mitochondrion | - | NA | -
ATP:cob(I)alamin Co-beta-adenosyltransferase | H+ + ATP + Cob(I)alamin ⇌ Adenosylcobalamin + Inorganic triphosphate | mitochondrion | - | mmab-1 [WBGene00016144] or mmad-1 [WBGene00013577] | -
vitamin B12 demand (adocbl form) | Adenosylcobalamin → | mitochondrion | - | NA | -
adenosylcobalamin transport into mitochondria | Adenosylcobalamin [cytosol] ⇌ Adenosylcobalamin [mitochondrion] | several | - | ND | -
adenosylcobalamin transport into cytosol | H2O [cytosol] + ATP [cytosol] + Adenosylcobalamin [extracellular space] → Phosphate [cytosol] + H+ [cytosol] + ADP [cytosol] + Adenosylcobalamin [cytosol] | several | - | ND | -

Subsystem: Vitamin B12 metabolism